Ascorbate and aldarate metabolism in Enterobacter hormaechei YT3
Subsystem of AGORA 1.03 Enterobacter hormaechei YT3, a genome-scale metabolic model of Enterobacter hormaechei YT3. It holds 8 reactions and 10 genes.

reaction | equation | compartment | EC | gene rule | PMID
2DDPENTHL: 2-Dehydro-3-deoxy-L-arabinonate hydro-lyase | 2-Dehydro-3-deoxy-L-pentonate => 2,5-Dioxopentanoate + H2O | cytosol | - | g.31510.CDS.1402 | -
ANOX: L-Arabinose:NAD+ 1-oxidoreductase | L-arabinose + NAD+ <=> L-Arabinono-1,4-lactone + H+ + NADH | cytosol | - | g.31510.CDS.2239 or g.31510.CDS.2239 | -
ASCBPL: L-ascorbate 6-phosphate lactonase | L-ascorbate-6-phosphate + H2O => 3-keto-L-gulonate-6-phosphate + H+ | cytosol | 3.1.1, 3.1.1.- | g.31510.CDS.830 | -
GALCTD: galactarate dehydratase | D-Galactarate => 5-Dehydro-4-deoxy-D-glucarate + H2O | cytosol | 4.2.1.42 | g.31510.CDS.3159 or (g.31510.CDS.1669 or g.31510.CDS.1526) | -
GLCRAL: 5-dehydro-4-deoxyglucarate aldolase | 5-Dehydro-4-deoxy-D-glucarate => 2-Hydroxy-3-oxopropanoate + pyruvate | cytosol | 4.1.2.20 | g.31510.CDS.3477 or g.31510.CDS.4207 | -
2DH3DGLCA: 2-dehydro-3-deoxyglucarate aldolase (EC 4.1.2.20) | 2-Hydroxy-3-oxopropanoate + pyruvate <=> 2-Dehydro-3-deoxy-D-glucarate | cytosol | - | g.31510.CDS.4207 or g.31510.CDS.3477 | -
GLCRD: glucarate dehydratase | D-glucarate(2-) => 5-Dehydro-4-deoxy-D-glucarate + H2O | cytosol | 4.2.1.40 | g.31510.CDS.4407 or g.31510.CDS.3938 | -
GLCRHL: D-glucarate hydro-lyase | D-glucarate(2-) => 2-Dehydro-3-deoxy-D-glucarate + H2O | cytosol | - | g.31510.CDS.4407 or g.31510.CDS.3938 | -

Genes: g.31510.CDS.1402, g.31510.CDS.4207, g.31510.CDS.3477, g.31510.CDS.2239, g.31510.CDS.830, g.31510.CDS.3159, g.31510.CDS.1669, g.31510.CDS.1526, g.31510.CDS.4407, g.31510.CDS.3938